Degradation of aromatic compounds - Mumia sp. ZJ1417
KEGG pathway muz01220
Organism: Mumia sp. ZJ1417 (Prokaryotes > Bacteria > Actinomycetota > Mumia)
Derived from the reference map by orthology, which does not show that the pathway is active here.
Class: Pathway map

## Xylene degradation, xylene => methylbenzoate (module M00537, partly present)
Step 1: p-Xylene => 4-Methylbenzyl alcohol. Reaction R05288. No gene is listed for this step.
Step 2: 4-Methylbenzyl alcohol => p-Tolualdehyde. 4-Methylbenzyl alcohol + NAD+ <=> p-Tolualdehyde + NADH + H+ (R05282, EC 1.1.1.90). Catalysed by aryl-alcohol dehydrogenase: H4N58_01990, H4N58_15300.
Step 3: p-Tolualdehyde => Toluate. p-Tolualdehyde + NADP+ + H2O <=> Toluate + NADPH + H+ (R05289, EC 1.2.1.28). Catalysed by benzaldehyde dehydrogenase (NAD): H4N58_00635.
Step 4: New starting compound: o-Xylene => 2-Methylbenzyl alcohol. Reaction R05442. No gene is listed for this step.
Step 5: 2-Methylbenzyl alcohol => 2-Methylbenzaldehyde. 2-Methylbenzyl alcohol + NAD+ <=> 2-Methylbenzaldehyde + NADH + H+ (R05348, EC 1.1.1.90). Catalysed by aryl-alcohol dehydrogenase: H4N58_01990, H4N58_15300.
Step 6: 2-Methylbenzaldehyde => o-Toluate. 2-Methylbenzaldehyde + NADP+ + H2O <=> o-Toluate + NADPH + H+ (R05663, EC 1.2.1.28). Catalysed by benzaldehyde dehydrogenase (NAD): H4N58_00635.
Step 7: New starting compound: m-Xylene => 3-Methylbenzyl alcohol. Reaction R05443. No gene is listed for this step.
Step 8: 3-Methylbenzyl alcohol => 3-Methylbenzaldehyde. 3-Methylbenzyl alcohol + NAD+ <=> 3-Methylbenzaldehyde + NADH + H+ (R05347, EC 1.1.1.90). Catalysed by aryl-alcohol dehydrogenase: H4N58_01990, H4N58_15300.
Step 9: 3-Methylbenzaldehyde => m-Methylbenzoate. 3-Methylbenzaldehyde + NADP+ + H2O <=> m-Methylbenzoate + NADPH + H+ (R05664, EC 1.2.1.28). Catalysed by benzaldehyde dehydrogenase (NAD): H4N58_00635.

## Toluene degradation, toluene => benzoate (module M00538, partly present)
Step 1: Toluene => Benzyl alcohol. Reaction R02550. No gene is listed for this step.
Step 2: Benzyl alcohol => Benzaldehyde. Benzyl alcohol + NAD+ <=> Benzaldehyde + NADH + H+ (R01763, EC 1.1.1.90). Catalysed by aryl-alcohol dehydrogenase: H4N58_01990, H4N58_15300.
Step 3: Benzaldehyde => Benzoate. Benzaldehyde + NAD+ + H2O <=> Benzoate + NADH + H+ (R01419, EC 1.2.1.28). Catalysed by benzaldehyde dehydrogenase (NAD): H4N58_00635.

## Further reactions
  trans-Cinnamate => cis-3-(3-Carboxyethenyl)-3,5-cyclohexadiene-1,2-diol. trans-Cinnamate + Oxygen + NADH + H+ <=> cis-3-(3-Carboxyethenyl)-3,5-cyclohexadiene-1,2-diol + NAD+ (R06783, EC 1.14.12.19). Catalysed by 3-phenylpropionate/trans-cinnamate dioxygenase ferredoxin reductase component: H4N58_05730; 3-phenylpropionate/trans-cinnamate dioxygenase ferredoxin component: H4N58_10850.
  2-Oxo-2,3-dihydrofuran-5-acetate => 3-Oxoadipate. 2-Oxo-2,3-dihydrofuran-5-acetate + H2O <=> 3-Oxoadipate (R02991, EC 3.1.1.24). Catalysed by 3-oxoadipate enol-lactonase: H4N58_13265; 3-oxoadipate enol-lactonase / 4-carboxymuconolactone decarboxylase: pcaC (H4N58_00590).
  3,4-Dihydroxybenzoate => 3-Carboxy-cis,cis-muconate. 3,4-Dihydroxybenzoate + Oxygen <=> 3-Carboxy-cis,cis-muconate (R01631, EC 1.13.11.3). Catalysed by protocatechuate 3,4-dioxygenase, alpha subunit: pcaG (H4N58_00580); protocatechuate 3,4-dioxygenase, beta subunit: pcaH (H4N58_00575).
  3-Carboxy-cis,cis-muconate => 2-Carboxy-2,5-dihydro-5-oxofuran-2-acetate. 2-Carboxy-2,5-dihydro-5-oxofuran-2-acetate <=> 3-Carboxy-cis,cis-muconate (R03307, EC 5.5.1.2). Catalysed by 3-carboxy-cis,cis-muconate cycloisomerase: H4N58_00585.
  2-Carboxy-2,5-dihydro-5-oxofuran-2-acetate => 2-Oxo-2,3-dihydrofuran-5-acetate. 2-Carboxy-2,5-dihydro-5-oxofuran-2-acetate <=> 2-Oxo-2,3-dihydrofuran-5-acetate + CO2 (R03470, EC 4.1.1.44). Catalysed by 4-carboxymuconolactone decarboxylase: H4N58_13875; 3-oxoadipate enol-lactonase / 4-carboxymuconolactone decarboxylase: pcaC.
  4-Hydroxybenzoate => 3,4-Dihydroxybenzoate. 4-Hydroxybenzoate + Oxygen + NADPH + H+ <=> 3,4-Dihydroxybenzoate + NADP+ + H2O (R01298, EC 1.14.13.2). Catalysed by p-hydroxybenzoate 3-monooxygenase: H4N58_00565.
  3-Hydroxybenzaldehyde => 3-Hydroxybenzoate. 3-Hydroxybenzaldehyde + NAD+ + H2O <=> 3-Hydroxybenzoate + NADH + H+ (R07667, EC 1.2.1.28). Catalysed by benzaldehyde dehydrogenase (NAD): H4N58_00635.
  Adipate semialdehyde => Adipate. Adipate semialdehyde + NADP+ + H2O <=> Adipate + NADPH + H+ (R05099, EC 1.2.1.4). Catalysed by NADP-dependent aldehyde dehydrogenase: H4N58_00735.
  Phenylpropanoate => cis-3-(Carboxy-ethyl)-3,5-cyclo-hexadiene-1,2-diol. Phenylpropanoate + Oxygen + NADH + H+ <=> cis-3-(Carboxy-ethyl)-3,5-cyclo-hexadiene-1,2-diol + NAD+ (R06782, EC 1.14.12.19). Catalysed by 3-phenylpropionate/trans-cinnamate dioxygenase ferredoxin reductase component: H4N58_05730; 3-phenylpropionate/trans-cinnamate dioxygenase ferredoxin component: H4N58_10850.
  1-Hydroxymethylnaphthalene => 1-Naphthaldehyde. 1-Hydroxymethylnaphthalene + NAD+ <=> 1-Naphthaldehyde + NADH + H+ (R06917, EC 1.1.1.1). Catalysed by alcohol dehydrogenase, propanol-preferring: H4N58_02110, H4N58_10910.
  (2-Naphthyl)methanol => 2-Naphthaldehyde. (2-Naphthyl)methanol + NAD+ <=> 2-Naphthaldehyde + NADH + H+ (R06927, EC 1.1.1.1). Catalysed by alcohol dehydrogenase, propanol-preferring: H4N58_02110, H4N58_10910.
